One subsystem of MegaModel for ASV00170 from 3 GCFs (ModelSEED/ProjectNotebooks), a genome-scale metabolic model of an organism or community that the file does not name: 4 reactions and 2 genes.
The model file names no subsystems; reactions are grouped by the subsystem or pathway that their identifiers have in BiGG, VMH, KEGG or MetaCyc, so a group may be only a fragment of its pathway.

reaction | equation | compartment | EC | gene rule | PMID
GTP 7, 8-8, 9-Dihydrolase | GTP + Water → Formamidopyrimidine nucleoside triphosphate | cytosol | 3.5.4.16 | Paraclostridium_bifermentans_WYM__.RAST.CDS.1854 | -
NADPH:6, 7-Dihydropteridine Oxidoreductase Ec:1.5.1.34 | 6,7-dihydrobiopterin + proton + Nicotinamide adenine dinucleotide phosphate - reduced → Nicotinamide adenine dinucleotide phosphate + 5,6,7,8-tetrahydrobiopterin | cytosol | - | Paraclostridium_bifermentans_WYM__.RAST.CDS.910 | -
2-Amino-4-Hydroxy-6- (Erythro-1, 2, 3-Trihydroxypropyl) Dihydropteridine Triphosphate 7, 8-8, 9-Dihydrolase | 7,8-dihydroneopterin 3-triphosphate(4-) + Water → 2,5-Diamino-6-(5-triphosphoryl-3,4-trihydroxy-2-oxopentyl)- amino-4-oxopyrimidine | cytosol | 3.5.4.16 | Paraclostridium_bifermentans_WYM__.RAST.CDS.1854 | -
GTP 7, 8-8, 9-Dihydrolase | 2,5-Diaminopyrimidine nucleoside triphosphate → 2,5-Diamino-6-(5-triphosphoryl-3,4-trihydroxy-2-oxopentyl)- amino-4-oxopyrimidine | cytosol | 3.5.4.16 | Paraclostridium_bifermentans_WYM__.RAST.CDS.1854 | -

Genes: Paraclostridium_bifermentans_WYM__.RAST.CDS.1854, Paraclostridium_bifermentans_WYM__.RAST.CDS.910

Subsystem: TETRAHYDROBIOPTERIN METABOLISM